Vitamin B6 metabolism in an organism or community that the file does not name
Subsystem of FNED7-bin-2 (celawson87/reverseEcology), a genome-scale metabolic model of an organism or community that the file does not name. It holds 9 reactions and 8 genes.
The model file names no subsystems; reactions are grouped by the subsystem or pathway that their identifiers have in BiGG, VMH, KEGG or MetaCyc, so a group may be only a fragment of its pathway.

1. D-erythrose 4-phosphate:NAD+ oxidoreductase, EC 1.2.1.72
   H2O + NAD + D-Erythrose4-phosphate → NADH + 2 H+ + 4-Phosphoerythronate  (cytosol)
   Genes: FNED7-bin-2_CDS_2905

2. ATP:pyridoxal 5'-phosphotransferase, EC 2.7.1.35
   ATP + Pyridoxal ⇌ ADP + Pyridoxal phosphate + H+  (cytosol)
   Genes: FNED7-bin-2_CDS_2031

3. O-Phospho-4-hydroxy-L-threonine phospho-lyase (adding water), EC 4.2.3.1
   H2O + 4-(Phosphonooxy)-threonine → Phosphate + 4-Hydroxy-L-threonine  (cytosol)
   Genes: FNED7-bin-2_CDS_2032

4. ATP pyridoxine 5 phosphotransferase, EC 2.7.1.-, 2.7.1.35
   ATP + Pyridoxol ⇌ ADP + H+ + Pyridoxine phosphate  (cytosol)
   Genes: FNED7-bin-2_CDS_2031

5. Pyridoxine 5-phosphate:oxygen oxidoreductase (deaminating), EC 1.4.3.5
   O2 + Pyridoxine phosphate → Pyridoxal phosphate + H2O2  (cytosol)
   Genes: FNED7-bin-2_CDS_1669 or FNED7-bin-2_CDS_1840

6. ATP:pyridoxal 5'-phosphotransferase, EC 2.7.1.35
   ATP + PM ⇌ ADP + H+ + Pyridoxamine phosphate  (cytosol)
   Genes: FNED7-bin-2_CDS_2031

7. Pyridoxamine-5'-phosphate:oxygen oxidoreductase (deaminating), EC 1.4.3.5
   H2O + O2 + Pyridoxamine phosphate → NH3 + Pyridoxal phosphate + H2O2  (cytosol)
   Genes: FNED7-bin-2_CDS_1840 or FNED7-bin-2_CDS_1669

8. Pyridoxal 5 phosphate synthase
   L-Glutamine + Glyceraldehyde3-phosphate + D-Ribulose5-phosphate → 3 H2O + Phosphate + Pyridoxal phosphate + L-Glutamate + H+  (cytosol)
   Genes: FNED7-bin-2_CDS_2653 or FNED7-bin-2_CDS_2654

9. O-Phospho-4-hydroxy-L-threonine:2-oxoglutarate aminotransferase, EC 2.6.1.52
   2-Oxoglutarate + 4-(Phosphonooxy)-threonine ⇌ L-Glutamate + 2-Oxo-3-hydroxy-4-phosphobutanoate  (cytosol)
   Genes: FNED7-bin-2_CDS_1841

Genes: FNED7-bin-2_CDS_2905, FNED7-bin-2_CDS_1840, FNED7-bin-2_CDS_1669, FNED7-bin-2_CDS_2031, FNED7-bin-2_CDS_2032, FNED7-bin-2_CDS_2653, FNED7-bin-2_CDS_2654, FNED7-bin-2_CDS_1841